Cardiolipin Biosynthesis CL(13:0/a-15:0/i-15:0/i-16:0) (SMP0271029)

Organism: Mus musculus
Category: Metabolite Pathway / Metabolic

Description
Cardiolipin (CL) is an important component of the inner mitochondrial membrane where it constitutes about 20% of the total lipid composition. It is essential for the optimal function of numerous enzymes that are involved in mitochondrial energy metabolism (Wikipedia). Cardiolipin biosynthesis occurs mainly in the mitochondria, but there also exists an alternative synthesis route for CDP-diacylglycerol that takes place in the endoplasmic reticulum. This second route may supplement this pathway. All membrane-localized enzymes are coloured dark green in the image. First, dihydroxyacetone phosphate (or glycerone phosphate) from glycolysis is used by the cytosolic enzyme glycerol-3-phosphate dehydrogenase [NAD(+)] to synthesize sn-glycerol 3-phosphate. Second, the mitochondrial outer membrane enzyme glycerol-3-phosphate acyltransferase esterifies an acyl-group to the sn-1 position of sn-glycerol 3-phosphate to form 1-acyl-sn-glycerol 3-phosphate (lysophosphatidic acid or LPA). Third, the enzyme 1-acyl-sn-glycerol-3-phosphate acyltransferase converts LPA into phosphatidic acid (PA or 1,2-diacyl-sn-glycerol 3-phosphate) by esterifying an acyl-group to the sn-2 position of the glycerol backbone. PA is then transferred to the inner mitochondrial membrane to continue cardiolipin synthesis. Fourth, magnesium-dependent phosphatidate cytidylyltransferase catalyzes the conversion of PA into CDP-diacylglycerol. Fifth, CDP-diacylglycerol--glycerol-3-phosphate 3-phosphatidyltransferase synthesizes phosphatidylglycerophosphate (PGP). Sixth, phosphatidylglycerophosphatase and protein-tyrosine phosphatase dephosphorylates PGP to form phosphatidylglycerol (PG). Last, cardiolipin synthase catalyzes the synthesis of cardiolipin by transferring a phosphatidyl group from a second CDP-diacylglycerol to PG. It requires a divalent metal cation cofactor.

References
PMID 3027100, PMID 3755721, PMID 3015943, PMID 1721057, PMID 16682971, PMID 16141072